Ubiquinone and other terpenoid-quinone biosynthesis in Yersinia pestis bv. Antiqua (strain Angola)
Subsystem of Path2Models BMID000000141610, a genome-scale metabolic model of Yersinia pestis bv. Antiqua (strain Angola). It holds 28 reactions and 19 genes.
The model assigns no subsystems; reactions are grouped by the KEGG pathway of their KEGG reaction, so a group may be only a fragment of its pathway. Arrows are two-way because the pipeline did not curate directions.

- H2O + 1,4-dihydroxy-2-naphthoyl-CoA(4-) <=> H(+) + 4-(2'-carboxyphenyl)-4-oxobutyryl-CoA in the intracellular. 4-(2-carboxyphenyl)-4-oxobutanoyl-CoA dehydratase (cyclizing) (EC 4.1.3.36), encoded by YpAngola_A1783.
- diphosphate(3-) + AMP + 4-(2'-carboxyphenyl)-4-oxobutyryl-CoA <=> CoA + 2-succinatobenzoate + ATP in the intracellular. O-Succinylbenzoate:CoA ligase (AMP-forming) (EC 6.2.1.26), encoded by YpAngola_A1781.
- 2-succinatobenzoate + H2O <=> (1R,6R)-2-(3-carboxylatopropanoyl)-6-hydroxycyclohexa-2,4-diene-1-carboxylate in the intracellular. (1R,6R)-6-hydroxy-2-succinylcyclohexa-2,4-diene-1-carboxylate hydrolyase (2-succinylbenzoate-forming) (EC 4.2.1.113), encoded by YpAngola_A1782.
- (1R,6R)-2-(3-carboxylatopropanoyl)-6-hydroxycyclohexa-2,4-diene-1-carboxylate + pyruvate <=> 2-succinyl-5-enolpyruvyl-6-hydroxy-3-cyclohexene-1-carboxylate in the intracellular. 2-succinyl-6-hydroxy-2,4-cyclohexadiene-1-carboxylate synthase (EC 4.2.99.20), encoded by YpAngola_A1784.
- H(+) + 2-oxoglutarate + isochorismate(2-) <=> CO(2) + 2-succinyl-5-enolpyruvyl-6-hydroxy-3-cyclohexene-1-carboxylate in the intracellular. 2-succinyl-5-enolpyruvyl-6-hydroxy-3-cyclohexene-1-carboxylate synthase (EC 2.2.1.9), encoded by YpAngola_A1785.
- H(+) + 4-Hydroxy-3-polyprenylbenzoate <=> CO(2) + 2-Polyprenylphenol in the intracellular. 4-hydroxy-3-polyprenylbenzoate carboxy-lyase (EC 4.1.1.-), encoded by YpAngola_A0354 or YpAngola_A1909.
- H2O + NADP(+) + 2-Polyprenyl-6-hydroxyphenol <=> H(+) + dioxygen + 2-Polyprenylphenol + NADPH in the intracellular. 2-polyprenylphenol,NADPH:oxygen oxidoreductase (6-hydroxylating), encoded by YpAngola_A3639.
- 3-(all-trans-octaprenyl)benzene-1,2-diol + H2O + NADP(+) <=> H(+) + 2-octaprenylphenol + dioxygen + NADPH in the intracellular. R04987 (EC 1.14.13.-), encoded by YpAngola_A3639.
- H(+) + 4-hydroxy-3-octaprenylbenzoate <=> CO(2) + 2-octaprenylphenol in the intracellular. 3-octaprenyl-4-hydroxybenzoate carboxy-lyase (EC 4.1.1.-), encoded by YpAngola_A0354 or YpAngola_A1909.
- 1,4-dihydroxy-2-naphthoate + all-trans-Octaprenyl diphosphate <=> diphosphate(3-) + CO(2) + 2-Demethylmenaquinone in the intracellular. all-trans-polyprenyl diphosphate:1,4-dihydroxy-2-naphthoate polyprenyltransferase (EC 2.5.1.74), encoded by YpAngola_A0111.
- H(+) + S-adenosyl-L-homocysteine + Menaquinone <=> S-adenosyl-L-methionine + 2-Demethylmenaquinone in the intracellular. S-adenosyl-L-methione:demethylmenaquinone methyltransferase (EC 2.1.1.163), encoded by YpAngola_A3641.
- H(+) + S-adenosyl-L-homocysteine + 2-Polyprenyl-6-methoxyphenol <=> S-adenosyl-L-methionine + 2-Polyprenyl-6-hydroxyphenol in the intracellular. S-adenosyl-L-methionine:3-polyprenylcatechol 1-O-methyltransferase (EC 2.1.1.222), encoded by YpAngola_A1311.
- H(+) + 2-methoxy-6-(all-trans-octaprenyl)phenol + S-adenosyl-L-homocysteine <=> S-adenosyl-L-methionine + 3-(all-trans-octaprenyl)benzene-1,2-diol in the intracellular. S-adenosyl-L-methionine:3-(all-trans-octaprenyl)benzene-1,2-diol 2-O-methyltransferase (EC 2.1.1.222, 2.1.1.64), encoded by YpAngola_A1311.
- S-adenosyl-L-homocysteine + Ubiquinone <=> S-adenosyl-L-methionine + 2-Polyprenyl-3-methyl-5-hydroxy-6-methoxy-1,4-benzoquinone in the intracellular. R08781 (EC 2.1.1.114, 2.1.1.64), encoded by YpAngola_A1311.
- H2O + NADP(+) + 2-Polyprenyl-3-methyl-5-hydroxy-6-methoxy-1,4-benzoquinone <=> H(+) + dioxygen + NADPH + 2-Polyprenyl-3-methyl-6-methoxy-1,4-benzoquinone in the intracellular. R08775 (EC 1.14.13.-), encoded by YpAngola_A1828.
- S-adenosyl-L-homocysteine + 2-Polyprenyl-3-methyl-6-methoxy-1,4-benzoquinone <=> S-adenosyl-L-methionine + 2-Polyprenyl-6-methoxy-1,4-benzoquinone in the intracellular. R08774 (EC 2.1.1.201), encoded by YpAngola_A3641.
- H2O + 2-Polyprenyl-6-methoxy-1,4-benzoquinone <=> dioxygen + 2-Polyprenyl-6-methoxyphenol in the intracellular. R08773 (EC 1.14.13.-), encoded by YpAngola_A3828.
- 2-methoxy-6-(all-trans-octaprenyl)phenol + dioxygen + NADPH <=> 6-methoxy-2-octaprenyl-1,4-benzoquinone + H2O + NADP(+) in the intracellular. R04989 (EC 1.14.13.-), encoded by YpAngola_A3828.
- H(+) + S-adenosyl-L-homocysteine + 2-Octaprenyl-3-methyl-6-methoxy-1,4-benzoquinone <=> S-adenosyl-L-methionine + 6-methoxy-2-octaprenyl-1,4-benzoquinone in the intracellular. methyltransferase (EC 2.1.1.163, 2.1.1.201), encoded by YpAngola_A3641.
- H(+) + S-adenosyl-L-homocysteine + Ubiquinone-8 <=> S-adenosyl-L-methionine + 5-hydroxy-6-methoxy-3-methyl-2-octaprenyl-1,4-benzoquinone in the intracellular. R05614 (EC 2.1.1.64), encoded by YpAngola_A1311.
- H2O + NADP(+) + 5-hydroxy-6-methoxy-3-methyl-2-octaprenyl-1,4-benzoquinone <=> H(+) + dioxygen + NADPH + 2-Octaprenyl-3-methyl-6-methoxy-1,4-benzoquinone in the intracellular. 2-Octaprenyl-3-methyl-6-methoxy-1,4-benzoquinone ,NADPH2:oxygen oxidoreductase (EC 1.14.13.-), encoded by YpAngola_A1828.
- H(+) + Phylloquinone + S-adenosyl-L-homocysteine <=> S-adenosyl-L-methionine + demethylphylloquinone in the intracellular. R06859 (EC 2.1.1.163), encoded by YpAngola_A3641.
- 1,4-dihydroxy-2-naphthoate + Phytyl diphosphate <=> diphosphate(3-) + CO(2) + demethylphylloquinone in the intracellular. R06858 (EC 2.5.1.-), encoded by YpAngola_A0111.
- H(+) + diphosphate(3-) + 4-Hydroxy-3-polyprenylbenzoate <=> 4-hydroxybenzoate + all-trans-Polyprenyl diphosphate in the intracellular. Polyisopentenylpyrolinate:4-hydroxybenzoate nonaprenyltransferase (EC 2.5.1.-, 2.5.1.39), encoded by YpAngola_A0679.
- 4-hydroxybenzoate + pyruvate <=> chorismate(2-) in the intracellular. chorismate pyruvate-lyase (4-hydroxybenzoate-forming) (EC 4.1.3.40), encoded by YpAngola_A0678.
- chorismate(2-) <=> isochorismate(2-) in the intracellular. chorismate hydroxymutase (EC 5.4.4.2, 5.4.99.6), encoded by YpAngola_A1786.
- 4-hydroxybenzoate + all-trans-Octaprenyl diphosphate <=> diphosphate(3-) + 4-hydroxy-3-octaprenylbenzoate in the intracellular. all-trans-octaprenyl-diphosphate:4-hydroxybenzoate 3-octaprenyltransferase (EC 2.5.1.-, 2.5.1.39), encoded by YpAngola_A0679.
- 2-oxoglutarate + L-tyrosine zwitterion <=> 3-(4-hydroxyphenyl)pyruvate + L-glutamate in the intracellular. L-tyrosine:2-oxoglutarate aminotransferase (EC 2.6.1.1, 2.6.1.5, 2.6.1.57, 2.6.1.9), encoded by YpAngola_A1976 or YpAngola_A3171 or YpAngola_A0753.